Acylglycerides metabolism in Homo sapiens
Subsystem of model (SysBioChalmers/EnzymeConstrained_humanModels), a genome-scale metabolic model of Homo sapiens. It holds 21 reactions and 39 genes.

reaction | equation | compartment | EC | gene rule | PMID
HMR_0001 | chylomicron => chylomicron remnant + 77243 TAG-chylomicron pool | extracellular | 3.1.1.34, 3.1.1.23 | MGLL or ABHD12 or SDC1 or HSPG2 or ABHD6 or LPL or GPIHBP1 | 3942763, 1279089, 5057882, 8728311, 16200213
Lipoprotein Lipase | H2O + TAG-chylomicron pool => 1,2-diacylglycerol-chylomicron pool + fatty acid-chylomicron pool | extracellular | 3.1.1.34 | LPL | -
Triacylglycerol Lipase | 1,2-diacylglycerol-chylomicron pool + H2O => 1-acylglycerol-chylomicron pool + fatty acid-chylomicron pool | extracellular | 3.1.1.3 | PNPLA4 or LIPE or PNPLA3 or LIPG or AADAC or DAGLA or DAGLB or LIPC or CEL or PNLIP or PNPLA2 or LIPF or PNLIPRP1 or PNLIPRP3 or PNLIPRP2 | -
HMR_0005 | 1-acylglycerol-chylomicron pool + H2O => fatty acid-LD-TG1 pool + glycerol | cytosol | 3.1.1.23 | MGLL or ABHD12 or ABHD6 | -
HMR_0449 | FAD + sn-glycerol-3-phosphate => DHAP + FADH2 | mitochondria | 1.1.5.3 | GPD2 | 7821823, 8687421, 8163052
HMR_0668 | 1,2-diacylglycerol-LD-PI pool + H2O => 1-acylglycerol-LD-PI pool + fatty acid-LD-PI pool | cytosol | 3.1.1.3 | PNPLA4 or LIPE or PNPLA3 or LIPG or AADAC or DAGLA or DAGLB or LIPC or CEL or PNLIP or PNPLA2 or LIPF or PNLIPRP1 or PNLIPRP3 or PNLIPRP2 | 11812220, 15224187
HMR_0683 | 1-acylglycerol-LD-PI pool + H2O => fatty acid-LD-PI pool + glycerol | cytosol | 3.1.1.23 | MGLL or ABHD12 or ABHD6 | 15272052, 8526865, 889853, 9341166
HMR_0669 | 1,2-diacylglycerol-LD-PC pool + H2O => 1-acylglycerol-LD-PC pool + fatty acid-LD-PC pool | cytosol | 3.1.1.3 | PNPLA4 or LIPE or PNPLA3 or LIPG or AADAC or DAGLA or DAGLB or LIPC or CEL or PNLIP or PNPLA2 or LIPF or PNLIPRP1 or PNLIPRP3 or PNLIPRP2 | 11812220, 15224187
HMR_0680 | 1-acylglycerol-LD-PC pool + H2O => fatty acid-LD-PC pool + glycerol | cytosol | 3.1.1.23 | MGLL or ABHD12 or ABHD6 | 15272052, 8526865, 889853, 9341166
HMR_0670 | 1,2-diacylglycerol-LD-PE pool + H2O => 1-acylglycerol-LD-PE pool + fatty acid-LD-PE pool | cytosol | 3.1.1.3 | PNPLA4 or LIPE or PNPLA3 or LIPG or AADAC or DAGLA or DAGLB or LIPC or CEL or PNLIP or PNPLA2 or LIPF or PNLIPRP1 or PNLIPRP3 or PNLIPRP2 | 11812220, 15224187
HMR_0681 | 1-acylglycerol-LD-PE pool + H2O => fatty acid-LD-PE pool + glycerol | cytosol | 3.1.1.23 | MGLL or ABHD12 or ABHD6 | 15272052, 8526865, 889853, 9341166
HMR_0671 | 1,2-diacylglycerol-LD-PS pool + H2O => 1-acylglycerol-LD-PS pool + fatty acid-LD-PS pool | cytosol | 3.1.1.3 | PNPLA4 or LIPE or PNPLA3 or LIPG or AADAC or DAGLA or DAGLB or LIPC or CEL or PNLIP or PNPLA2 or LIPF or PNLIPRP1 or PNLIPRP3 or PNLIPRP2 | 11812220, 15224187
HMR_0682 | 1-acylglycerol-LD-PS pool + H2O => fatty acid-LD-PS pool + glycerol | cytosol | 3.1.1.23 | MGLL or ABHD12 or ABHD6 | 15272052, 8526865, 889853, 9341166
Triacylglycerol Lipase | 1,2-diacylglycerol-LD-SM pool + H2O => 1-acylglycerol-LD-SM pool + fatty acid-LD-SM pool | cytosol | 3.1.1.3 | PNPLA4 or LIPE or PNPLA3 or LIPG or AADAC or DAGLA or DAGLB or LIPC or CEL or PNLIP or PNPLA2 or LIPF or PNLIPRP1 or PNLIPRP3 or PNLIPRP2 | 11812220, 15224187
HMR_0684 | 1-acylglycerol-LD-SM pool + H2O => fatty acid-LD-SM pool + glycerol | cytosol | 3.1.1.23 | MGLL or ABHD12 or ABHD6 | 15272052, 8526865, 889853, 9341166
HMR_7588 | acyl-CoA-LD-TG2 pool + DHAP => acylglycerone-phosphate + CoA | cytosol | 2.3.1.42 | GNPAT | -
HMR_0604 | 1,2-diacylglycerol-LD-TAG pool + ATP => ADP + H+ + phosphatidate-LD-TAG pool | cytosol | 2.7.1.107 | DGKG or DGKA or DGKD or DGKH or DGKB or DGKQ or DGKZ or DGKE or DGKI or DGKK | -
HMR_0605 | 1,2-diacylglycerol-LD-TAG pool + acyl-CoA-LD-TG3 pool => CoA + TAG-LD pool | cytosol | 2.3.1.20, 2.3.1.22 | DGAT2 or MOGAT3 or MOGAT1 or MOGAT2 or DGAT1 | 9789033
HMR_0665 | H2O + TAG-LD pool => 1,2-diacylglycerol-LD-TAG pool + fatty acid-LD-TG3 pool | cytosol | 3.1.1.3 | PNPLA4 or LIPE or PNPLA3 or LIPG or AADAC or DAGLA or DAGLB or LIPC or CEL or PNLIP or PNPLA2 or LIPF or PNLIPRP1 or PNLIPRP3 or PNLIPRP2 | 11812220, 15224187
HMR_0667 | 1,2-diacylglycerol-LD-TAG pool + H2O => 1-acylglycerol-LD-TG1 pool + fatty acid-LD-TG2 pool | cytosol | 3.1.1.3 | PNPLA4 or LIPE or PNPLA3 or LIPG or AADAC or DAGLA or DAGLB or LIPC or CEL or PNLIP or PNPLA2 or LIPF or PNLIPRP1 or PNLIPRP3 or PNLIPRP2 | 11812220, 15224187
HMR_0679 | 1-acylglycerol-LD-TG1 pool + H2O => fatty acid-LD-TG1 pool + glycerol | cytosol | 3.1.1.23 | MGLL or ABHD12 or ABHD6 | 15272052, 8526865, 889853, 9341166